Metabolic pathways - Amborella trichopoda (part 10 of 12)
KEGG pathway atr01100
Organism: Amborella trichopoda (Eukaryotes > Plants > Basal angiosperms > Amborella family)
Projected from a reference pathway through KEGG orthologs, so not all of it need apply to this organism.

## Further reactions
- dGDP <=> dGTP. dGTP + Pyruvate <=> dGDP + Phosphoenolpyruvate (R01858, EC 2.7.1.40). Catalysed by pyruvate kinase: 105421285, 18425196, PKP-ALPHA, 18433182, PKP-BETA1, 18437411, 18438393, 18441483, 18448349.
- dGDP <=> dGMP. ATP + dGMP <=> ADP + dGDP (R02090, EC 2.7.4.8). Catalysed by guanylate kinase: 18427089, 18428971.
- dCDP <=> dCMP. ATP + dCMP <=> ADP + dCDP (R01665, EC 2.7.4.14). Catalysed by UMP-CMP kinase: 18428724.
- dCDP <=> dCMP. dCDP + H2O <=> dCMP + Orthophosphate (R01667, EC 3.6.1.12). Catalysed by dCTP diphosphatase: 18434935, 18438491, 18447181, 18447991, 18447993, 18447994.
- Links Enzyme N6-(lipoyl)lysine + 4-Methyl-2-oxopentanoate and [Dihydrolipoyllysine-residue (2-methylpropanoyl)transferase] S-(3-methylbutanoyl)dihydrolipoyllysine. 4-Methyl-2-oxopentanoate + Enzyme N6-(lipoyl)lysine <=> [Dihydrolipoyllysine-residue (2-methylpropanoyl)transferase] S-(3-methylbutanoyl)dihydrolipoyllysine + CO2 (R01702, EC 1.2.4.4). Catalysed by 2-oxoisovalerate dehydrogenase E1 component subunit alpha: 18436937; 2-oxoisovalerate dehydrogenase E1 component subunit beta: 18421443.
- (22S)-22-Hydroxycampest-4-en-3-one <=> Campest-4-en-3-one. Campest-4-en-3-one + Oxygen + [Reduced NADPH---hemoprotein reductase] <=> (22S)-22-Hydroxycampest-4-en-3-one + [Oxidized NADPH---hemoprotein reductase] + H2O (R07452, EC 1.14.14.178). Catalysed by steroid 22S-hydroxylase: DWF4; steroid 22S-hydroxylase: CYP724A1, 18448244.
- 22alpha-Hydroxy-5alpha-campestan-3-one <=> 5alpha-Campestan-3-one. 5alpha-Campestan-3-one + Oxygen + [Reduced NADPH---hemoprotein reductase] <=> 22alpha-Hydroxy-5alpha-campestan-3-one + [Oxidized NADPH---hemoprotein reductase] + H2O (R07453, EC 1.14.14.178). Catalysed by steroid 22S-hydroxylase: DWF4; steroid 22S-hydroxylase: CYP724A1, 18448244.
- 5alpha-Campestan-3-one <=> Campest-4-en-3-one. Campest-4-en-3-one + NADPH + H+ <=> 5alpha-Campestan-3-one + NADP+ (R07429, EC 1.3.1.22). Catalysed by steroid 5-alpha-reductase: DET2.
- 6-Deoxoteasterone <=> 6-Deoxocathasterone. 6-Deoxocathasterone + Oxygen <=> 6-Deoxoteasterone + H2O (R07448, EC 1.14.-.-). Catalysed by 3-epi-6-deoxocathasterone 23-monooxygenase: 18429333, 18448141.
- 3-Dehydro-6-deoxoteasterone <=> 6-Deoxoteasterone. 6-Deoxoteasterone + [Reduced NADPH---hemoprotein reductase] + Oxygen <=> 3-Dehydro-6-deoxoteasterone + [Oxidized NADPH---hemoprotein reductase] + 2 H2O (R12965, EC 1.14.19.79). Catalysed by 3beta,22alpha-dihydroxysteroid 3-dehydrogenase: CPD.
- 1,4-beta-D-Mannan <=> D-Mannose. 1,4-beta-D-Mannan + (n-1) H2O <=> n D-Mannose (R01332, EC 3.2.1.78). Catalysed by mannan endo-1,4-beta-mannosidase: MAN7 (18422607), 18427732, 18429750, 18431307, 18431339, 18431346, MAN6 (18432380), MAN2 (18448922).
- GDP-mannose <=> GDP-L-gulose (R07672, EC 5.1.3.18). Catalysed by GDP-D-mannose 3', 5'-epimerase: GME.
- GDP-L-gulose <=> GDP-L-galactose (R07673, EC 5.1.3.-). Catalysed by GDP-D-mannose 3', 5'-epimerase: GME.
- Ascorbate <=> Dehydroascorbate. Oxygen + 2 Ascorbate <=> 2 Dehydroascorbate + 2 H2O (R00068, EC 1.10.3.3). Catalysed by L-ascorbate oxidase: 18428785, 18440314, 18448195.
- Ascorbate <=> Monodehydroascorbate. NAD+ + 2 Ascorbate <=> NADH + 2 Monodehydroascorbate + H+ (R00095, EC 1.6.5.4). Catalysed by monodehydroascorbate reductase (NADH): MDAR6 (18424141), MDAR4 (18430531), 18441365, 18447855.
- Ascorbate <=> Dehydroascorbate. Ascorbate + Hydrogen peroxide <=> Dehydroascorbate + 2 H2O (R00644, EC 1.11.1.11). Catalysed by L-ascorbate peroxidase: 18423687, APX6 (18431875), 18436903, APX3 (18446589).
- Ascorbate <=> Dehydroascorbate. Dehydroascorbate + 2 Glutathione <=> Glutathione disulfide + Ascorbate (R01108, EC 1.8.5.1). Catalysed by glutathione dehydrogenase/transferase: 18422040, 18434119.
- Ascorbate <=> Monodehydroascorbate. 2 Ascorbate + Hydrogen peroxide <=> 2 Monodehydroascorbate + 2 H2O (R09540, EC 1.11.1.11). Catalysed by L-ascorbate peroxidase: 18423687, APX6, 18436903, APX3.
- Formate <=> CO2. Formate + NAD+ <=> H+ + CO2 + NADH (R00519, EC 1.17.1.9). Catalysed by formate dehydrogenase: FDH (18434836).
- Oxalate <=> Oxalyl-CoA. ATP + Oxalate + CoA <=> AMP + Diphosphate + Oxalyl-CoA (R01558, EC 6.2.1.8). Catalysed by oxalate---CoA ligase: AAE3 (18423047).
- 4-Guanidinobutanamide <=> 4-Guanidinobutanoate. 4-Guanidinobutanamide + H2O <=> 4-Guanidinobutanoate + Ammonia (R03180, EC 3.5.1.4). Catalysed by amidase: 110007882, 110007883, AMI1, 18441708, 18441733.
- Indole <=> L-Tryptophan. L-Serine + Indole <=> L-Tryptophan + H2O (R00674, EC 4.2.1.20). Catalysed by tryptophan synthase alpha chain: 18429537, 18429538; tryptophan synthase beta chain: 18447906; tryptophan synthase beta chain: TSBTYPE2.
- Pyridoxal phosphate <=> Pyridoxamine phosphate. Pyridoxamine phosphate + H2O + Oxygen <=> Pyridoxal phosphate + Ammonia + Hydrogen peroxide (R00277, EC 1.4.3.5). Catalysed by pyridoxamine 5'-phosphate oxidase: 18447712.
- Pyridoxamine phosphate <=> Pyridoxamine. ATP + Pyridoxamine <=> ADP + Pyridoxamine phosphate (R02493, EC 2.7.1.35). Catalysed by pyridoxine kinase: SOS4.
- Pyridoxamine phosphate <=> Pyridoxamine. Pyridoxamine + Orthophosphate <=> Pyridoxamine phosphate + H2O (R02494, EC 3.1.3.74). Catalysed by pyridoxal phosphate phosphatase PHOSPHO2: 18443768, 18443769.
- D-Gluconic acid <=> 6-Phospho-D-gluconate. ATP + D-Gluconic acid <=> ADP + 6-Phospho-D-gluconate (R01737, EC 2.7.1.12). Catalysed by gluconokinase: 18443918.
- O-Phospho-L-serine <=> L-Cysteine. O-Phospho-L-serine + Hydrogen sulfide <=> L-Cysteine + Orthophosphate (R07274, EC 2.5.1.47). Catalysed by cysteine synthase: 18421423, 18421424, 18446109, 18448662.
- N-Formyl-4-amino-5-aminomethyl-2-methylpyrimidine <=> 4-Amino-5-aminomethyl-2-methylpyrimidine. N-Formyl-4-amino-5-aminomethyl-2-methylpyrimidine + H2O <=> 4-Amino-5-aminomethyl-2-methylpyrimidine + Formate (R11313, EC 3.5.1.-). Catalysed by formylaminopyrimidine deformylase / aminopyrimidine aminohydrolase: 18430234.
- 4-Amino-5-aminomethyl-2-methylpyrimidine <=> 4-Amino-5-hydroxymethyl-2-methylpyrimidine. 4-Amino-5-aminomethyl-2-methylpyrimidine + H2O <=> 4-Amino-5-hydroxymethyl-2-methylpyrimidine + Ammonia (R09993, EC 3.5.99.-). Catalysed by formylaminopyrimidine deformylase / aminopyrimidine aminohydrolase: 18430234; thiamine phosphate phosphatase / amino-HMP aminohydrolase: 18444102.
- Androstenedione <=> 5alpha-Androstane-3,17-dione. 5alpha-Androstane-3,17-dione + NADP+ <=> Androstenedione + NADPH + H+ (R10242, EC 1.3.1.22). Catalysed by 3-oxo-5-alpha-steroid 4-dehydrogenase 3 / polyprenol reductase: 18444657.
- Estrone <=> Estradiol-17beta. Estradiol-17beta + NAD+ <=> Estrone + NADH + H+ (R02352, EC 1.1.1.62). Catalysed by 17beta-estradiol 17-dehydrogenase / very-long-chain 3-oxoacyl-CoA reductase: 18441982, 18441984.
- Estriol <=> 16alpha-Hydroxyestrone. Estriol + NAD+ <=> 16alpha-Hydroxyestrone + NADH + H+ (R04681, EC 1.1.1.62). Catalysed by 17beta-estradiol 17-dehydrogenase / very-long-chain 3-oxoacyl-CoA reductase: 18441982, 18441984.
- Estriol <=> 16alpha-Hydroxyestrone. Estriol + NADP+ <=> 16alpha-Hydroxyestrone + NADPH + H+ (R04682, EC 1.1.1.62). Catalysed by 17beta-estradiol 17-dehydrogenase / very-long-chain 3-oxoacyl-CoA reductase: 18441982, 18441984.
- Estrone <=> Estradiol-17beta. Estradiol-17beta + NADP+ <=> Estrone + NADPH + H+ (R02353, EC 1.1.1.62). Catalysed by 17beta-estradiol 17-dehydrogenase / very-long-chain 3-oxoacyl-CoA reductase: 18441982, 18441984.
- dTMP <=> dTDP. dTDP + H2O <=> dTMP + Orthophosphate (R02092, EC 3.6.1.5). Catalysed by apyrase: 18422232, 18425173; apyrase: 18433580.
- dTDP <=> dTTP. dTTP + H2O <=> dTDP + Orthophosphate (R02095, EC 3.6.1.5). Catalysed by apyrase: 18422232, 18425173; apyrase: 18433580.
- dTTP <=> dTMP. dTTP + H2O <=> dTMP + Diphosphate (R11323, EC 3.6.1.9). Catalysed by ectonucleotide pyrophosphatase/phosphodiesterase family member 1/3: 18421902.
- Thymidine <=> dTMP. dTMP + H2O <=> Thymidine + Orthophosphate (R01569, EC 3.1.3.5, 3.1.3.89). Catalysed by 5'/3'-nucleotidase: 18443609, 18448783; 5'-deoxynucleotidase: 18434822, 18435356.
- 8-Amino-7-oxononanoate <=> 7,8-Diaminononanoate. Spermidine + 8-Amino-7-oxononanoate <=> N-(3-Aminopropyl)-4-aminobutanal + 7,8-Diaminononanoate (R13517, EC 2.6.1.127). Catalysed by bifunctional dethiobiotin synthetase / spermidine---8-amino-7-oxononanoate transaminase: BIO1.
- 7,8-Diaminononanoate <=> 8-Amino-7-(carboxyamino)nonanoate. 7,8-Diaminononanoate + CO2 <=> 8-Amino-7-(carboxyamino)nonanoate (R12933, EC 6.3.3.3). Catalysed by bifunctional dethiobiotin synthetase / spermidine---8-amino-7-oxononanoate transaminase: BIO1.
- Biotin <=> Biotinyl-5'-AMP. ATP + Biotin <=> Diphosphate + Biotinyl-5'-AMP (R01074, EC 6.3.4.10, 6.3.4.11, 6.3.4.15, 6.3.4.9). Catalysed by biotin---protein ligase: 18423244.
- Biotinyl-5'-AMP <=> Holo-[carboxylase]. Biotinyl-5'-AMP + Apo-[carboxylase] <=> AMP + Holo-[carboxylase] (R05145, EC 6.3.4.10, 6.3.4.11, 6.3.4.15, 6.3.4.9). Catalysed by biotin---protein ligase: 18423244.
- Allantoate <=> (S)-Ureidoglycine. Allantoate + H2O <=> (S)-Ureidoglycine + Ammonia + CO2 (R02423, EC 3.5.3.9). Catalysed by allantoate deiminase: AAH (18448079).
- (S)-Ureidoglycine <=> (S)-Ureidoglycolate. (S)-Ureidoglycine + H2O <=> (S)-Ureidoglycolate + Ammonia (R05554, EC 3.5.3.26). Catalysed by (S)-ureidoglycine aminohydrolase: UGLYAH (18429130).
- (S)-Ureidoglycolate <=> Ammonia + Glyoxylate. (S)-Ureidoglycolate + H2O <=> Glyoxylate + 2 Ammonia + CO2 (R00469, EC 3.5.1.116). Catalysed by ureidoglycolate amidohydrolase: UAH (18429484).
- Urea <=> HCO3-. Urea + 2 H2O <=> HCO3- + 2 Ammonia (R13420, EC 3.5.1.5). Catalysed by urease: URE (18435125).
- HCO3- <=> CO2. HCO3- + H+ <=> CO2 + H2O (R10092, EC 4.2.1.1). Catalysed by carbonic anhydrase: BCA5 (18429001), CA2 (18434862); carbonic anhydrase: 105421924, 18431138, 18431152, 18433318, 18435841, 18435842, 18435844, 18435847, 18444844.
- ADP-glucose <=> D-Glucose 1-phosphate. ADP-glucose + H2O <=> AMP + D-Glucose 1-phosphate (R00951, EC 3.6.1.21). Catalysed by ADP-sugar diphosphatase: NUDX14 (105421714), 18421322, 18436604.
- Starch <=> Dextrin. Starch <=> Dextrin + Maltose (R02112, EC 3.2.1.1, 3.2.1.2). Catalysed by alpha-amylase: AMY1 (18422276), AMY2 (18424231), 18428021, AMY3 (18431946); beta-amylase: BMY2 (18422693), BAM2 (18423014), 18427900, CT-BMY (18429119), 18434799, BAM1 (18441153).
- Maltodextrin <=> Maltose. Maltodextrin + H2O <=> Maltose (R11262, EC 3.2.1.1, 3.2.1.2). Catalysed by alpha-amylase: AMY1, AMY2, 18428021, AMY3; beta-amylase: BMY2, BAM2, 18427900, CT-BMY, 18434799, BAM1.
- Maltose <=> D-Glucose. Maltose + H2O <=> 2 D-Glucose (R00028, EC 3.2.1.20). Catalysed by alpha-glucosidase: 18427275.
- Maltose <=> D-Glucose. Amylose + n D-Glucose <=> n Maltose (R05196, EC 2.4.1.25). Catalysed by 4-alpha-glucanotransferase: DPE1, DPE2.
- 6-Pyruvoyltetrahydropterin <=> 6-Lactoyl-5,6,7,8-tetrahydropterin. 6-Lactoyl-5,6,7,8-tetrahydropterin + NADP+ <=> 6-Pyruvoyltetrahydropterin + NADPH + H+ (R04285, EC 1.1.1.184). Catalysed by carbonyl reductase 1: 18434512, 18448661.
- 7,8-Dihydrobiopterin <=> Sepiapterin. 7,8-Dihydrobiopterin + NADP+ <=> Sepiapterin + NADPH + H+ (R02975, EC 1.1.1.184). Catalysed by carbonyl reductase 1: 18434512, 18448661.
- 4a-Hydroxytetrahydrobiopterin <=> Dihydrobiopterin. 4a-Hydroxytetrahydrobiopterin <=> Dihydrobiopterin + H2O (R04734, EC 4.2.1.96). Catalysed by 4a-hydroxytetrahydrobiopterin dehydratase: 18442456.
- O-Acetyl-L-serine <=> S-Sulfo-L-cysteine. O-Acetyl-L-serine + Thiosulfate <=> S-Sulfo-L-cysteine + Acetate (R03132, EC 2.5.1.144). Catalysed by S-sulfo-L-cysteine synthase (O-acetyl-L-serine-dependent): 18425178.
- Naringenin <=> Naringenin 7-O-beta-D-glucoside. Naringenin 7-O-beta-D-glucoside + H2O <=> Naringenin + beta-D-Glucose (R13081, EC 3.2.1.21). Catalysed by beta-glucosidase: 18421559, 18421561, 18430014, 18437850, 18437851, 18439264; beta-glucosidase: 18426120, 18426124, 18435163, 18435164, 18435165, 18447910.
- Apigenin <=> Luteolin. Apigenin + [Reduced NADPH---hemoprotein reductase] + Oxygen <=> Luteolin + [Oxidized NADPH---hemoprotein reductase] + H2O (R06537, EC 1.14.14.82). Catalysed by flavonoid 3'-monooxygenase: TT7.
- Tyramine <=> 4-Hydroxyphenylacetaldehyde. Tyramine + H2O + Oxygen <=> 4-Hydroxyphenylacetaldehyde + Ammonia + Hydrogen peroxide (R02382, EC 1.4.3.21). Catalysed by primary-amine oxidase: 18435143, 18447660.
- Very-long-chain acyl-CoA <=> Very-long-chain trans-2,3-dehydroacyl-CoA. Very-long-chain acyl-CoA + NADP+ <=> Very-long-chain trans-2,3-dehydroacyl-CoA + NADPH + H+ (R10828, EC 1.3.1.93). Catalysed by very-long-chain enoyl-CoA reductase: CER10 (18436069).
- 1,3-Diaminopropane <=> 3-Aminopropanal. 1,3-Diaminopropane + Oxygen + H2O <=> 3-Aminopropanal + Ammonia + Hydrogen peroxide (R03139, EC 1.4.3.21). Catalysed by primary-amine oxidase: 18435143, 18447660.
- (S)-4-Hydroxymandelonitrile <=> Dhurrin. Dhurrin + H2O <=> (S)-4-Hydroxymandelonitrile + beta-D-Glucose (R10035, EC 3.2.1.21). Catalysed by beta-glucosidase: 110007746; beta-glucosidase: 18421559, 18421561, 18430014, 18437850, 18437851, 18439264; beta-glucosidase: 18426120, 18426124, 18435163, 18435164, 18435165, 18447910.
- Sphinganine <=> Sphinganine 1-phosphate. ATP + Sphinganine <=> ADP + Sphinganine 1-phosphate (R02976, EC 2.7.1.91). Catalysed by sphingosine kinase: SPHK1.
- Sphinganine 1-phosphate <=> Ethanolamine phosphate. Sphinganine 1-phosphate <=> Ethanolamine phosphate + Hexadecanal (R02464, EC 4.1.2.27). Catalysed by sphinganine-1-phosphate aldolase: DPL1.
- Sphinganine <=> Dihydroceramide. Dihydroceramide + H2O <=> Fatty acid + Sphinganine (R06518, EC 3.5.1.23). Catalysed by dihydroceramidase: ATCES1 (18429455); neutral ceramidase: 18424354, 18437794.
- Dihydroceramide <=> Phytoceramide. Dihydroceramide + 2 Ferrocytochrome b5 + Oxygen + 2 H+ <=> Phytoceramide + 2 Ferricytochrome b5 + H2O (R06526, EC 1.14.18.5). Catalysed by sphinganine C4-monooxygenase: SBH2 (18422301), 18422395.
- Sphinganine <=> Phytosphingosine. Sphinganine + 2 Ferrocytochrome b5 + Oxygen + 2 H+ <=> Phytosphingosine + 2 Ferricytochrome b5 + H2O (R06525, EC 1.14.18.5). Catalysed by sphinganine C4-monooxygenase: SBH2, 18422395.
- Phytosphingosine <=> Phytoceramide. Phytoceramide + H2O <=> Fatty acid + Phytosphingosine (R06528, EC 3.5.1.23). Catalysed by neutral ceramidase: 18424354, 18437794.
- N-Acylsphingosine <=> Ceramide 1-phosphate. ATP + N-Acylsphingosine <=> ADP + Ceramide 1-phosphate (R01495, EC 2.7.1.138). Catalysed by ceramide kinase: ACD5 (18428228).
- N-Acylsphingosine <=> Sphingosine. Acyl-CoA + Sphingosine <=> CoA + N-Acylsphingosine (R01496, EC 2.3.1.291, 2.3.1.297). Catalysed by very-long-chain ceramide synthase: 18434033; ceramide synthase: LOH2.
- N-Acylsphingosine <=> Glucosylceramide. Glucosylceramide + H2O <=> D-Glucose + N-Acylsphingosine (R01498, EC 3.2.1.45). Catalysed by non-lysosomal glucosylceramidase: 18427714, 18447240.
- S-(Hydroxymethyl)glutathione <=> S-Formylglutathione. S-(Hydroxymethyl)glutathione + NAD+ <=> S-Formylglutathione + NADH + H+ (R06983, EC 1.1.1.284). Catalysed by S-(hydroxymethyl)glutathione dehydrogenase / alcohol dehydrogenase: 18423340, 18423344, 18426014, 18426021, 18439202.
- S-Formylglutathione <=> Formate. S-Formylglutathione + H2O <=> Formate + Glutathione (R00527, EC 3.1.2.12). Catalysed by S-formylglutathione hydrolase: SFGH (18433314).
- (GlcNAc)2 (Man)5 (Asn)1 <=> (GlcNAc)3 (Man)5 (Asn)1. UDP-N-acetyl-D-glucosamine + G00012 <=> UDP + G00013 (R05983, EC 2.4.1.101). Catalysed by alpha-1,3-mannosyl-glycoprotein beta-1,2-N-acetylglucosaminyltransferase: CGL1 (18445514).
- D-Galacturonate <=> 1-Phospho-alpha-D-galacturonate. ATP + D-Galacturonate <=> ADP + 1-Phospho-alpha-D-galacturonate (R01980, EC 2.7.1.44). Catalysed by galacturonokinase: GALAK (18440736).
- Molybdoenzyme molybdenum cofactor <=> Thio-molybdenum cofactor. Molybdoenzyme molybdenum cofactor + L-Cysteine + Reduced acceptor + H+ <=> Thio-molybdenum cofactor + L-Alanine + H2O + Acceptor (R11583, EC 2.8.1.9). Catalysed by molybdenum cofactor sulfurtransferase: ABA3 (18443110).
- Dopamine <=> 3,4-Dihydroxyphenylacetaldehyde. Dopamine + H2O + Oxygen <=> 3,4-Dihydroxyphenylacetaldehyde + Ammonia + Hydrogen peroxide (R04300, EC 1.4.3.21). Catalysed by primary-amine oxidase: 18435143, 18447660.
- gamma-L-Glutamyl-L-cysteine <=> 5-Oxoproline + L-Cysteine (R02743, EC 4.3.2.9). Catalysed by gamma-glutamylcyclotransferase, plant: 18433775, 18440759, 18446481.
- 5-Oxoproline <=> L-Glutamate. ATP + 5-Oxoproline + 2 H2O <=> ADP + Orthophosphate + L-Glutamate (R00251, EC 3.5.2.9). Catalysed by 5-oxoprolinase (ATP-hydrolysing): 18435963, 18435964.
- Propanoate <=> Propanoyl-CoA. ATP + Propanoate + CoA <=> AMP + Diphosphate + Propanoyl-CoA (R00925, EC 6.2.1.1). Catalysed by acetyl-CoA synthetase: ACS.
- D-Tagatose 6-phosphate <=> D-Tagatose 1,6-bisphosphate. D-Tagatose 6-phosphate + ATP <=> D-Tagatose 1,6-bisphosphate + ADP (R03236, EC 2.7.1.11). Catalysed by 6-phosphofructokinase 1: PFK5, 18428262, 18438590, 18443495, 18446467, PFK2.
- D-Tagatose 6-phosphate <=> D-Tagatose 1,6-bisphosphate. CTP + D-Tagatose 6-phosphate <=> CDP + D-Tagatose 1,6-bisphosphate (R03237, EC 2.7.1.11). Catalysed by 6-phosphofructokinase 1: PFK5, 18428262, 18438590, 18443495, 18446467, PFK2.
- D-Tagatose 6-phosphate <=> D-Tagatose 1,6-bisphosphate. UTP + D-Tagatose 6-phosphate <=> UDP + D-Tagatose 1,6-bisphosphate (R03238, EC 2.7.1.11). Catalysed by 6-phosphofructokinase 1: PFK5, 18428262, 18438590, 18443495, 18446467, PFK2.
- D-Tagatose 6-phosphate <=> D-Tagatose 1,6-bisphosphate. ITP + D-Tagatose 6-phosphate <=> IDP + D-Tagatose 1,6-bisphosphate (R03239, EC 2.7.1.11). Catalysed by 6-phosphofructokinase 1: PFK5, 18428262, 18438590, 18443495, 18446467, PFK2.
- D-myo-Inositol 1,4,5-trisphosphate <=> 1D-myo-Inositol 1,4-bisphosphate. D-myo-Inositol 1,4,5-trisphosphate + H2O <=> 1D-myo-Inositol 1,4-bisphosphate + Orthophosphate (R03394, EC 3.1.3.56). Catalysed by type I inositol polyphosphate 5-phosphatase IP5P1/2: IP5PII.
- 1D-myo-Inositol 1,4-bisphosphate <=> myo-Inositol 4-phosphate. 1D-myo-Inositol 1,4-bisphosphate + H2O <=> myo-Inositol 4-phosphate + Orthophosphate (R03393, EC 3.1.3.57). Catalysed by 3'(2'), 5'-bisphosphate nucleotidase / inositol polyphosphate 1-phosphatase: 18436938.
- myo-Inositol 4-phosphate <=> myo-Inositol. myo-Inositol 4-phosphate + H2O <=> myo-Inositol + Orthophosphate (R01186, EC 3.1.3.25). Catalysed by myo-inositol-1(or 4)-monophosphatase: IMPL1; inositol-phosphate phosphatase / L-galactose 1-phosphate phosphatase: VTC4; inositol-phosphate phosphatase / L-galactose 1-phosphate phosphatase / histidinol-phosphatase: IMPL2.
- D-myo-Inositol 1,4,5-trisphosphate <=> 1D-myo-Inositol 1,3,4,5-tetrakisphosphate. 1D-myo-Inositol 1,3,4,5-tetrakisphosphate + H2O <=> D-myo-Inositol 1,4,5-trisphosphate + Orthophosphate (R03434, EC 3.1.3.62). Catalysed by multiple inositol-polyphosphate phosphatase / 2,3-bisphosphoglycerate 3-phosphatase: 18425245, 18433376.
- 1D-myo-Inositol 1,3,4,5-tetrakisphosphate <=> 1D-myo-Inositol 1,3,4-trisphosphate. ATP + 1D-myo-Inositol 1,3,4-trisphosphate <=> ADP + 1D-myo-Inositol 1,3,4,5-tetrakisphosphate (R03428, EC 2.7.1.159). Catalysed by inositol-1,3,4-trisphosphate 5/6-kinase / inositol-tetrakisphosphate 1-kinase: 18442479, 18443476, ITPK1; inositol-1,3,4-trisphosphate 5/6-kinase: ITPK4.
- D-myo-Inositol 1,4,5-trisphosphate <=> 1D-myo-Inositol 1,4,5,6-tetrakisphosphate. ATP + D-myo-Inositol 1,4,5-trisphosphate <=> ADP + 1D-myo-Inositol 1,4,5,6-tetrakisphosphate (R05800, EC 2.7.1.151). Catalysed by inositol-polyphosphate multikinase: IPK2BETA.
- 1D-myo-Inositol 1,4,5,6-tetrakisphosphate <=> 1D-myo-Inositol 1,3,4,5,6-pentakisphosphate. ATP + 1D-myo-Inositol 1,4,5,6-tetrakisphosphate <=> ADP + 1D-myo-Inositol 1,3,4,5,6-pentakisphosphate (R05801, EC 2.7.1.151). Catalysed by inositol-polyphosphate multikinase: IPK2BETA.
- 1D-myo-Inositol 3-phosphate <=> myo-Inositol. ATP + myo-Inositol <=> ADP + 1D-myo-Inositol 3-phosphate (R07279, EC 2.7.1.64). Catalysed by 1D-myo-inositol 3-kinase: MIK (18437960).
- Agmatine <=> N-Carbamoylputrescine. Agmatine + H2O <=> N-Carbamoylputrescine + Ammonia (R01416, EC 3.5.3.12). Catalysed by agmatine deiminase: EMB1873 (18434030).
- N-Carbamoylputrescine <=> Putrescine. N-Carbamoylputrescine + H2O <=> Putrescine + CO2 + Ammonia (R01152, EC 3.5.1.53). Catalysed by N-carbamoylputrescine amidase: NLP1 (18441244).
- 4-Aminobutyraldehyde <=> 4-Aminobutanoate. 4-Aminobutyraldehyde + NADP+ + H2O <=> 4-Aminobutanoate + NADPH + H+ (R01986, EC 1.2.1.3). Catalysed by aldehyde dehydrogenase (NAD+): ALDH3F1, 18434098, ALDH3H1; aldehyde dehydrogenase family 7 member A1: ALDH7B4.
- 4-Aminobutyraldehyde <=> 4-Aminobutanoate. 4-Aminobutyraldehyde + NAD+ + H2O <=> 4-Aminobutanoate + NADH + H+ (R02549, EC 1.2.1.3). Catalysed by aldehyde dehydrogenase (NAD+): ALDH3F1, 18434098, ALDH3H1; aldehyde dehydrogenase family 7 member A1: ALDH7B4.
- N-Methylputrescine <=> 1-Methylpyrrolinium. N-Methylputrescine + Oxygen + H+ <=> 1-Methylpyrrolinium + Hydrogen peroxide + Ammonia (R04027, EC 1.4.3.21). Catalysed by primary-amine oxidase: 18435143, 18447660.
- Spermidine <=> 1,3-Diaminopropane + 4-Aminobutyraldehyde. Spermidine + Oxygen + H2O <=> 1,3-Diaminopropane + 4-Aminobutyraldehyde + Hydrogen peroxide (R01914, EC 1.5.3.14). Catalysed by polyamine oxidase: 18434810, PAO1, 18446729.
- Spermidine <=> Putrescine. Spermidine + Oxygen + H2O <=> Putrescine + 3-Aminopropanal + Hydrogen peroxide (R09077, EC 1.5.3.17). Catalysed by polyamine oxidase: 18427217, 18437742.
- 3,4-Dihydroxymandelaldehyde <=> 3,4-Dihydroxyphenylethyleneglycol. 3,4-Dihydroxyphenylethyleneglycol + NAD+ <=> 3,4-Dihydroxymandelaldehyde + NADH + H+ (R04880, EC 1.1.1.1). Catalysed by alcohol dehydrogenase: 18426543, 18438407; S-(hydroxymethyl)glutathione dehydrogenase / alcohol dehydrogenase: 18423340, 18423344, 18426014, 18426021, 18439202; alcohol dehydrogenase class-P: 18448318, 18448319.
- L-Glutamate 5-semialdehyde <=> L-Glutamate. L-Glutamate 5-semialdehyde + NAD+ + H2O <=> L-Glutamate + NADH + H+ (R00245, EC 1.2.1.88). Catalysed by 1-pyrroline-5-carboxylate dehydrogenase: ALDH12A1.
- 3'-Phosphoadenylyl sulfate <=> Adenylyl sulfate. 3'-Phosphoadenylyl sulfate + H2O <=> Adenylyl sulfate + Orthophosphate (R00508, EC 3.1.3.7). Catalysed by 3'(2'), 5'-bisphosphate nucleotidase: HL (18431568), 18431678; 3'(2'), 5'-bisphosphate nucleotidase / inositol polyphosphate 1-phosphatase: 18436938.
- alpha-D-Galactose 1-phosphate <=> UDP-alpha-D-galactose. UTP + alpha-D-Galactose 1-phosphate <=> Diphosphate + UDP-alpha-D-galactose (R00502, EC 2.7.7.64). Catalysed by UDP-sugar pyrophosphorylase: USP.
- UDP-L-arabinose <=> UDP-L-arabinofuranose (R09009, EC 5.4.99.30). Catalysed by reversibly glycosylated polypeptide / UDP-arabinopyranose mutase: 18438072, RGP5 (18440078), 18446216.
- Arabinan <=> L-Arabinose. Arabinan + H2O <=> Arabinan + L-Arabinose (R01762, EC 3.2.1.55). Catalysed by alpha-L-arabinofuranosidase: ASD1 (18426249).
- UDP-D-galacturonate <=> Pectin. n UDP-D-galacturonate <=> n UDP + Pectin (R05191, EC 2.4.1.43). Catalysed by alpha-1,4-galacturonosyltransferase: GAUT1 (18424243), GAUT6 (18429510), 18431074, GAUT10 (18431623), GAUT7 (18432487), 18433385, GAUT11 (18446139), GAUT4 (18447467).
- Lactose <=> alpha-D-Glucose + D-Galactose. Lactose + H2O <=> alpha-D-Glucose + D-Galactose (R01678, EC 3.2.1.23). Catalysed by beta-galactosidase: 18444545; beta-galactosidase: BGAL17.
- UDP-alpha-D-galactose <=> alpha-D-Galactosyl-(1->3)-1D-myo-inositol. UDP-alpha-D-galactose + myo-Inositol <=> UDP + alpha-D-Galactosyl-(1->3)-1D-myo-inositol (R01192, EC 2.4.1.123). Catalysed by inositol 3-alpha-galactosyltransferase: GOLS4 (18430513), 18431416.
- alpha-D-Galactosyl-(1->3)-1D-myo-inositol <=> Raffinose. alpha-D-Galactosyl-(1->3)-1D-myo-inositol + Sucrose <=> myo-Inositol + Raffinose (R02411, EC 2.4.1.82). Catalysed by raffinose synthase: 18423247, SIP2 (18428984), 18430761, 18442209, 18442210, DIN10 (18446338), 18447473.
- Raffinose <=> Sucrose. Raffinose + H2O <=> D-Galactose + Sucrose (R01103, EC 3.2.1.22). Catalysed by alpha-galactosidase: 18431500, 18433558, 18438394, 18438395.
- Raffinose <=> Melibiose. Raffinose + H2O <=> Melibiose + D-Fructose (R02410, EC 3.2.1.26). Catalysed by beta-fructofuranosidase: 18422654, 18435499, 18444063, 18448189.
- Melibiose <=> D-Glucose. Melibiose + H2O <=> D-Galactose + D-Glucose (R01101, EC 3.2.1.22). Catalysed by alpha-galactosidase: 18431500, 18433558, 18438394, 18438395.
- Raffinose <=> Stachyose. alpha-D-Galactosyl-(1->3)-1D-myo-inositol + Raffinose <=> myo-Inositol + Stachyose (R03418, EC 2.4.1.67). Catalysed by stachyose synthetase: 18431268, STS (18431269).
- Stachyose <=> D-Gal alpha 1->6D-Gal alpha 1->6D-Glucose. Stachyose + H2O <=> D-Gal alpha 1->6D-Gal alpha 1->6D-Glucose + D-Fructose (R03635, EC 3.2.1.26). Catalysed by beta-fructofuranosidase: 18422654, 18435499, 18444063, 18448189.
- D-Gal alpha 1->6D-Gal alpha 1->6D-Glucose <=> D-Galactose. D-Gal alpha 1->6D-Gal alpha 1->6D-Glucose + H2O <=> D-Galactose + Melibiose (R05549, EC 3.2.1.22). Catalysed by alpha-galactosidase: 18431500, 18433558, 18438394, 18438395.
- Raffinose <=> Stachyose. Stachyose + H2O <=> Raffinose + D-Galactose (R03634, EC 3.2.1.22). Catalysed by alpha-galactosidase: 18431500, 18433558, 18438394, 18438395.
- 1-Alkyl-2-acylglycerol <=> 1-Alkyl-2-acylglycerophosphoethanolamine. CDP-ethanolamine + 1-Alkyl-2-acylglycerol <=> CMP + 1-Alkyl-2-acylglycerophosphoethanolamine (R06364, EC 2.7.8.1). Catalysed by ethanolaminephosphotransferase: AAPT1, 18435342.
- sn-Glycerol 3-phosphate <=> Glycerol. sn-Glycerol 3-phosphate + H2O <=> Glycerol + Orthophosphate (R00841, EC 3.1.3.21). Catalysed by (DL)-glycerol-3-phosphatase: 18427534, 18435531.
- sn-Glycerol 3-phosphate <=> Glycerone phosphate. sn-Glycerol 3-phosphate + NAD+ <=> Glycerone phosphate + NADH + H+ (R00842, EC 1.1.1.8). Catalysed by glycerol-3-phosphate dehydrogenase (NAD+): GLY1 (18432328), GPDHC1 (18433307), GPDHP (18441927).
- sn-Glycerol 3-phosphate <=> Glycerol. ATP + Glycerol <=> ADP + sn-Glycerol 3-phosphate (R00847, EC 2.7.1.30). Catalysed by glycerol kinase: NHO1 (18442576).
- sn-Glycerol 3-phosphate <=> Glycerone phosphate. sn-Glycerol 3-phosphate + FAD <=> Glycerone phosphate + FADH2 (R00848, EC 1.1.5.3). Catalysed by glycerol-3-phosphate dehydrogenase: 18423145, SDP6 (18438645).
- 2-Acetyl-1-alkyl-sn-glycero-3-phosphocholine <=> 1-Organyl-2-lyso-sn-glycero-3-phosphocholine. Acetyl-CoA + 1-Organyl-2-lyso-sn-glycero-3-phosphocholine <=> CoA + 2-Acetyl-1-alkyl-sn-glycero-3-phosphocholine (R03437, EC 2.3.1.67). Catalysed by lysophosphatidylcholine acyltransferase / lyso-PAF acetyltransferase: 18424251, 18445903; lysophospholipid acyltransferase: LPLAT1.
- 1-Organyl-2-lyso-sn-glycero-3-phosphocholine <=> 1-Radyl-2-acyl-sn-glycero-3-phosphocholine. Acyl-CoA + 1-Organyl-2-lyso-sn-glycero-3-phosphocholine <=> CoA + 1-Radyl-2-acyl-sn-glycero-3-phosphocholine (R03438, EC 2.3.1.23). Catalysed by lysophosphatidylcholine acyltransferase / lyso-PAF acetyltransferase: 18424251, 18445903.
- 1-Organyl-2-lyso-sn-glycero-3-phosphocholine <=> 1-Radyl-2-acyl-sn-glycero-3-phosphocholine. 1-Radyl-2-acyl-sn-glycero-3-phosphocholine + H2O <=> 1-Organyl-2-lyso-sn-glycero-3-phosphocholine + Carboxylate (R07387, EC 3.1.1.4). Catalysed by secretory phospholipase A2: PLA2-ALPHA; TAG lipase / steryl ester hydrolase / phospholipase A2 / LPA acyltransferase: SDP1.
- 1,2-Diacyl-sn-glycerol <=> Phosphatidate. ATP + 1,2-Diacyl-sn-glycerol <=> ADP + Phosphatidate (R02240, EC 2.7.1.107). Catalysed by diacylglycerol kinase (ATP): DGK1 (18427953), 18431677, DGK3 (18435427), DGK2 (18448597).
- 1,2-Diacyl-3-beta-D-galactosyl-sn-glycerol <=> 1,2-Diacyl-sn-glycerol. UDP-alpha-D-galactose + 1,2-Diacyl-sn-glycerol <=> UDP + 1,2-Diacyl-3-beta-D-galactosyl-sn-glycerol (R02691, EC 2.4.1.46). Catalysed by 1,2-diacylglycerol 3-beta-galactosyltransferase: MGD1 (18435298), 18442588.
- 1,2-Diacyl-sn-glycerol <=> Triacylglycerol. Phospholipid + 1,2-Diacyl-sn-glycerol <=> Lysophospholipid + Triacylglycerol (R05333, EC 2.3.1.158). Catalysed by phospholipid:diacylglycerol acyltransferase: PDAT (18439382), 18441499.
- 1,2-Diacyl-3-beta-D-galactosyl-sn-glycerol <=> Digalactosyl-diacylglycerol. 1,2-Diacyl-3-beta-D-galactosyl-sn-glycerol + UDP-alpha-D-galactose <=> Digalactosyl-diacylglycerol + UDP (R04469, EC 2.4.1.241). Catalysed by digalactosyldiacylglycerol synthase: DGD2 (18427149), DGD1 (18444395).
- 1,2-Diacyl-3-beta-D-galactosyl-sn-glycerol <=> 1,2-Diacyl-3-O-[beta-D-galactosyl-(1->6)-beta-D-galactosyl]-sn-glycerol. 2 1,2-Diacyl-3-beta-D-galactosyl-sn-glycerol <=> 1,2-Diacyl-3-O-[beta-D-galactosyl-(1->6)-beta-D-galactosyl]-sn-glycerol + 1,2-Diacyl-sn-glycerol (R04472, EC 2.4.1.184). Catalysed by galactolipid galactosyltransferase: SFR2 (18431431).
- (6E)-8-Hydroxygeraniol <=> (6E)-8-Oxogeranial. (6E)-8-Hydroxygeraniol + 2 NADP+ <=> (6E)-8-Oxogeranial + 2 NADPH + 2 H+ (R08499, EC 1.1.1.324). Catalysed by 8-hydroxygeraniol dehydrogenase: 105421195, 18441230, 18441231.
- delta-Carotene <=> epsilon-Carotene (R07840, EC 5.5.1.18). Catalysed by lycopene epsilon-cyclase: LUT2.
- 3-(Methylthio)propanoate <=> 1,2-Dihydroxy-5-(methylthio)pent-1-en-3-one. 1,2-Dihydroxy-5-(methylthio)pent-1-en-3-one + Oxygen <=> 3-(Methylthio)propanoate + Formate + CO (R07363, EC 1.13.11.53). Catalysed by 1,2-dihydroxy-3-keto-5-methylthiopentene dioxygenase: 18429601, 18429602.
